# Carbon metabolism - Microcaldota archaeon
KEGG pathway marv01200
Organism: Microcaldota archaeon (Prokaryotes > Archaea > Microcaldota > unclassified Microcaldota)
Genes are placed on KEGG's reference pathway by orthology. The organism may not use every step.
Only part of this genome's gene assignments is listed here.
Class: Pathway map

[Citrate cycle, first carbon oxidation, oxaloacetate => 2-oxoglutarate (module M00010, complete in this genome)]
1. Oxaloacetate + Acetyl-CoA <=> Citrate. Citrate + CoA <=> Acetyl-CoA + H2O + Oxaloacetate (R00351, EC 2.3.3.5). Catalysed by 2-methylcitrate synthase: ARM1_0733.
2. Citrate => Isocitrate. Citrate <=> cis-Aconitate + H2O (R01325, EC 4.2.1.3). Catalysed by aconitate hydratase A / 2-methylisocitrate dehydratase: ARM1_0009. Then: Isocitrate <=> cis-Aconitate + H2O (R01900, EC 4.2.1.3). Catalysed by aconitate hydratase A / 2-methylisocitrate dehydratase: ARM1_0009. Alternatively: Citrate <=> Isocitrate (R01324, EC 4.2.1.3). Catalysed by aconitate hydratase A / 2-methylisocitrate dehydratase: ARM1_0009.
3. Isocitrate => 2-Oxoglutarate. Isocitrate + NADP+ <=> Oxalosuccinate + NADPH + H+ (R01899, EC 1.1.1.42). Catalysed by isocitrate dehydrogenase: ARM1_0732. Then: Oxalosuccinate <=> 2-Oxoglutarate + CO2 (R00268, EC 1.1.1.42). Catalysed by isocitrate dehydrogenase: ARM1_0732. Alternatively: Isocitrate + NADP+ <=> 2-Oxoglutarate + CO2 + NADPH + H+ (R00267, EC 1.1.1.42). Catalysed by isocitrate dehydrogenase: ARM1_0732.

[Citrate cycle (TCA cycle, Krebs cycle) (module M00009, partly present)]
1. Acetyl-CoA + Oxaloacetate <=> Citrate. Reaction R00351 (ARM1_0733), as in step 1 of module M00010.
2. Citrate => Isocitrate. Reaction R01325 (ARM1_0009), as in step 2 of module M00010. Then: Reaction R01900 (ARM1_0009), as in step 2 of module M00010. Alternatively: Reaction R01324 (ARM1_0009), as in step 2 of module M00010.
3. Isocitrate => 2-Oxoglutarate. Reaction R01899 (ARM1_0732), as in step 3 of module M00010. Then: Reaction R00268 (ARM1_0732), as in step 3 of module M00010. Alternatively: Reaction R00267 (ARM1_0732), as in step 3 of module M00010.
4. 2-Oxoglutarate + Enzyme N6-(lipoyl)lysine => [Dihydrolipoyllysine-residue succinyltransferase] S-succinyldihydrolipoyllysine. Reaction R00621 then R03316 or R01700.
5. [Dihydrolipoyllysine-residue succinyltransferase] S-succinyldihydrolipoyllysine => Succinyl-CoA + Enzyme N6-(dihydrolipoyl)lysine. Reaction R02570.
6. Enzyme N6-(dihydrolipoyl)lysine => Enzyme N6-(lipoyl)lysine. Reaction R07618.
- Alternative to steps 4-5: 2-Oxoglutarate <=> Succinyl-CoA. 2 Reduced ferredoxin + Succinyl-CoA + CO2 + 2 H+ <=> 2 Oxidized ferredoxin + 2-Oxoglutarate + CoA (R01197, EC 1.2.7.11, 1.2.7.3). Catalysed by 2-oxoglutarate/2-oxoacid ferredoxin oxidoreductase subunit beta: ARM1_0234.
7. Succinyl-CoA <=> Succinate. ATP + Succinate + CoA <=> ADP + Orthophosphate + Succinyl-CoA (R00405, EC 6.2.1.5). Catalysed by succinyl-CoA synthetase alpha subunit: ARM1_0744; succinyl-CoA synthetase beta subunit: ARM1_0745.
8. Succinate <=> Fumarate. Quinone + Succinate <=> Hydroquinone + Fumarate (R02164, EC 1.3.5.1). Catalysed by succinate dehydrogenase flavoprotein subunit: ARM1_0700; succinate dehydrogenase iron-sulfur subunit: ARM1_0699.
9. Fumarate <=> (S)-Malate. (S)-Malate <=> Fumarate + H2O (R01082, EC 4.2.1.2). Catalysed by fumarate hydratase, class II: ARM1_0592.
10. (S)-Malate => Oxaloacetate. (S)-Malate + Quinone <=> Oxaloacetate + Hydroquinone (R00361, EC 1.1.5.4). Catalysed by malate dehydrogenase (quinone): ARM1_0010.

[Further reactions]
- Acetoacetyl-CoA <=> Acetyl-CoA. 2 Acetyl-CoA <=> CoA + Acetoacetyl-CoA (R00238, EC 2.3.1.9). Catalysed by acetyl-CoA C-acetyltransferase: ARM1_0711.
- Acetyl-CoA <=> Pyruvate. 2 Reduced ferredoxin + Acetyl-CoA + CO2 + 2 H+ <=> 2 Oxidized ferredoxin + Pyruvate + CoA (R01196, EC 1.2.7.11). Catalysed by 2-oxoglutarate/2-oxoacid ferredoxin oxidoreductase subunit beta: ARM1_0234.
- Phosphoenolpyruvate => Pyruvate. ATP + Pyruvate <=> ADP + Phosphoenolpyruvate (R00200, EC 2.7.1.40). Catalysed by pyruvate kinase: ARM1_0599.
- (S)-Malate <=> Pyruvate. (S)-Malate + NAD+ <=> Pyruvate + CO2 + NADH + H+ (R00214, EC 1.1.1.38). Catalysed by malate dehydrogenase (oxaloacetate-decarboxylating): ARM1_0499.
- O-Acetyl-L-serine + Hydrogen sulfide => L-Cysteine. O-Acetyl-L-serine + Hydrogen sulfide <=> L-Cysteine + Acetate (R00897, EC 2.5.1.47). Catalysed by cysteine synthase: ARM1_0070.
- 2-Oxoglutarate <=> L-Glutamate. L-Glutamate + NADP+ + H2O <=> 2-Oxoglutarate + Ammonia + NADPH + H+ (R00248, EC 1.4.1.3). Catalysed by glutamate dehydrogenase (NAD(P)+): ARM1_0030.
- (Z)-But-2-ene-1,2,3-tricarboxylate <=> (2S,3R)-3-Hydroxybutane-1,2,3-tricarboxylate. (2S,3R)-3-Hydroxybutane-1,2,3-tricarboxylate <=> (Z)-But-2-ene-1,2,3-tricarboxylate + H2O (R04425, EC 4.2.1.99). Catalysed by aconitate hydratase A / 2-methylisocitrate dehydratase: ARM1_0009.
- D-Glyceraldehyde => D-Glycerate. D-Glyceraldehyde + H2O + Acceptor <=> D-Glycerate + Reduced acceptor (R10324, EC 1.2.99.8). Catalysed by glyceraldehyde dehydrogenase small subunit: ARM1_0737.

[Modules complete in this genome]
- Citrate cycle, first carbon oxidation, oxaloacetate => 2-oxoglutarate (M00010)
